Metabolic pathways - Roseobacter ponti (part 8 of 8)
KEGG pathway rpon01100
Organism: Roseobacter ponti (Prokaryotes > Bacteria > Alphaproteobacteria > Roseobacter)
Genes are placed on KEGG's reference pathway by orthology. The organism may not use every step.

[Further reactions]
- (R)-Malate <=> Pyruvate. (R)-Malate + NAD+ <=> Pyruvate + CO2 + NADH + H+ (R00215, EC 1.1.1.83). Catalysed by tartrate dehydrogenase/decarboxylase / D-malate dehydrogenase: G3256_16235, G3256_16240.
- (R,R)-Tartaric acid <=> Oxaloacetate. (R,R)-Tartaric acid <=> Oxaloacetate + H2O (R00339, EC 4.2.1.32). Catalysed by L(+)-tartrate dehydratase alpha subunit: G3256_11700; L(+)-tartrate dehydratase beta subunit: G3256_11695.
- 4-Hydroxy-2-oxoglutarate <=> Glyoxylate. 4-Hydroxy-2-oxoglutarate <=> Pyruvate + Glyoxylate (R00470, EC 4.1.3.42). Catalysed by 2-dehydro-3-deoxyphosphogluconate aldolase / (4S)-4-hydroxy-2-oxoglutarate aldolase: eda.
- L-Asparagine <=> L-Aspartate. ATP + L-Aspartate + L-Glutamine + H2O <=> AMP + Diphosphate + L-Asparagine + L-Glutamate (R00578, EC 6.3.5.4). Catalysed by asparagine synthase (glutamine-hydrolysing): asnB (G3256_17765).
- ITP <=> IMP. ITP + H2O <=> IMP + Diphosphate (R00720, EC 3.6.1.66). Catalysed by XTP/dITP diphosphohydrolase: G3256_00410; nucleoside triphosphate diphosphatase: mazG.
- ITP <=> IDP. ATP + IDP <=> ADP + ITP (R00722, EC 2.7.4.6). Catalysed by nucleoside-diphosphate kinase: ndk.
- Ethanol <=> Acetaldehyde. Ethanol + NAD+ <=> Acetaldehyde + NADH + H+ (R00754, EC 1.1.1.1). Catalysed by S-(hydroxymethyl)glutathione dehydrogenase / alcohol dehydrogenase: G3256_03880, G3256_13725.
- Mannitol <=> D-Fructose. Mannitol + NAD+ <=> D-Fructose + NADH + H+ (R00868, EC 1.1.1.67). Catalysed by mannitol 2-dehydrogenase: G3256_16935.
- D-Sorbitol <=> D-Fructose. D-Sorbitol + NAD+ <=> D-Fructose + NADH + H+ (R00875, EC 1.1.1.-). Catalysed by galactitol 2-dehydrogenase / sorbitol dehydrogenase: G3256_16940.
- D-Ribose <=> D-Ribose 5-phosphate. ATP + D-Ribose <=> ADP + D-Ribose 5-phosphate (R01051, EC 2.7.1.15). Catalysed by ribokinase: G3256_00440, rbsK (G3256_02445), G3256_02515.
- ADP-ribose <=> D-Ribose 5-phosphate. ADP-ribose + H2O <=> AMP + D-Ribose 5-phosphate (R01054, EC 3.6.1.13, 3.6.1.-). Catalysed by ADP-ribose diphosphatase: G3256_07875.
- O-Acetyl-L-homoserine <=> L-Homocysteine. O-Acetyl-L-homoserine + Hydrogen sulfide <=> L-Homocysteine + Acetate (R01287, EC 2.5.1.49). Catalysed by O-acetylhomoserine (thiol)-lyase: G3256_05870.
- Acyl-[acyl-carrier protein] <=> trans-2,3-Dehydroacyl-[acyl-carrier protein]. Acyl-[acyl-carrier protein] + NADP+ <=> trans-2,3-Dehydroacyl-[acyl-carrier protein] + NADPH + H+ (R01404, EC 1.3.1.10). Catalysed by enoyl-[acyl-carrier protein] reductase I: fabI, G3256_13680.
- 5-Methylcytosine <=> Thymine. 5-Methylcytosine + H2O <=> Thymine + Ammonia (R01411, EC 3.5.4.1). Catalysed by cytosine/creatinine deaminase: G3256_12445, G3256_16565.
- D-Xylonate <=> 2-Dehydro-3-deoxy-D-xylonate. D-Xylonate <=> 2-Dehydro-3-deoxy-D-xylonate + H2O (R02429, EC 4.2.1.82). Catalysed by xylonate dehydratase: G3256_01700.
- D-Xylose <=> D-Xylulose (R01432, EC 5.3.1.5). Catalysed by xylose isomerase: G3256_02520, xylA.
- Cob(I)alamin <=> Cobamide coenzyme. ATP + Cob(I)alamin <=> Triphosphate + Cobamide coenzyme (R01492, EC 2.5.1.17). Catalysed by cob(I)alamin adenosyltransferase: G3256_02745; cob(I)alamin adenosyltransferase: cobO.
- Deoxycytidine <=> dCMP. dCMP + H2O <=> Deoxycytidine + Orthophosphate (R01664, EC 3.1.3.5, 3.1.3.89). Catalysed by 5'/3'-nucleotidase: surE; 5'-nucleotidase: G3256_00245; 5'-nucleotidase / UDP-sugar diphosphatase: G3256_13825.
- Pyridoxal <=> Pyridoxamine. Pyridoxamine + H2O + Oxygen <=> Pyridoxal + Ammonia + Hydrogen peroxide (R01710, EC 1.4.3.5). Catalysed by pyridoxamine 5'-phosphate oxidase: pdxH.
- Pyridoxal <=> Pyridoxine. Pyridoxine + Oxygen <=> Pyridoxal + Hydrogen peroxide (R01711, EC 1.4.3.5). Catalysed by pyridoxamine 5'-phosphate oxidase: pdxH.
- (R)-S-Lactoylglutathione <=> (R)-Lactate. (R)-S-Lactoylglutathione + H2O <=> Glutathione + (R)-Lactate (R01736, EC 3.1.2.6). Catalysed by hydroxyacylglutathione hydrolase: gloB (G3256_14295).
- O-Acetyl-L-homoserine <=> L-Homoserine. Acetyl-CoA + L-Homoserine <=> CoA + O-Acetyl-L-homoserine (R01776, EC 2.3.1.31). Catalysed by homoserine O-succinyltransferase/O-acetyltransferase: G3256_09260.
- O-Acetyl-L-homoserine <=> L-Homocysteine. O-Acetyl-L-homoserine + Thiosulfate + Thioredoxin + H+ <=> L-Homocysteine + Sulfite + Thioredoxin disulfide + Acetate (R02026). Catalysed by O-acetylhomoserine (thiol)-lyase: G3256_05870.
- Imidazole-4-acetaldehyde <=> Imidazole-4-acetate. Imidazole-4-acetaldehyde + NAD+ + H2O <=> Imidazole-4-acetate + NADH + H+ (R04065, EC 1.2.1.3). Catalysed by aldehyde dehydrogenase (NAD+): G3256_01400, G3256_01540, G3256_17105.
- Nicotinamide-beta-riboside <=> Nicotinamide. Nicotinamide-beta-riboside + Orthophosphate <=> Nicotinamide + alpha-D-Ribose 1-phosphate (R02294, EC 2.4.2.1). Catalysed by purine-nucleoside phosphorylase: deoD.
- Nicotinamide-beta-riboside <=> Nicotinamide D-ribonucleotide. Nicotinamide D-ribonucleotide + H2O <=> Nicotinamide-beta-riboside + Orthophosphate (R02323, EC 3.1.3.5). Catalysed by 5'/3'-nucleotidase: surE; 5'-nucleotidase / UDP-sugar diphosphatase: G3256_13825.
- Nicotinamide D-ribonucleotide <=> NAD+. NAD+ + H2O <=> AMP + Nicotinamide D-ribonucleotide (R00103, EC 3.6.1.22, 3.6.1.9). Catalysed by NAD+ diphosphatase: nudC; nucleoside triphosphate diphosphatase: mazG.
- Nicotinamide D-ribonucleotide <=> NAD+. ATP + Nicotinamide D-ribonucleotide <=> Diphosphate + NAD+ (R00137, EC 2.7.7.18). Catalysed by nicotinate-nucleotide adenylyltransferase: G3256_02370.
- Nicotinamide D-ribonucleotide <=> Nicotinate D-ribonucleotide. Nicotinamide D-ribonucleotide + H2O <=> Nicotinate D-ribonucleotide + Ammonia (R02322, EC 3.5.1.42). Catalysed by nicotinamide-nucleotide amidase: G3256_09185.
- Deoxycytidine <=> Deoxyuridine. Deoxycytidine + H2O <=> Deoxyuridine + Ammonia (R02485, EC 3.5.4.5). Catalysed by cytidine deaminase: G3256_13935.
- Deoxyuridine <=> dUMP. ATP + Deoxyuridine <=> ADP + dUMP (R02099, EC 2.7.1.21). Catalysed by thymidine kinase: G3256_14050.
- Deoxyuridine <=> dUMP. dUMP + H2O <=> Deoxyuridine + Orthophosphate (R02102, EC 3.1.3.5, 3.1.3.89). Catalysed by 5'/3'-nucleotidase: surE; 5'-nucleotidase: G3256_00245; 5'-nucleotidase / UDP-sugar diphosphatase: G3256_13825.
- Deoxyuridine <=> Uracil. Deoxyuridine + Orthophosphate <=> Uracil + 2-Deoxy-D-ribose 1-phosphate (R02484, EC 2.4.2.4, 2.4.2.1). Catalysed by thymidine phosphorylase: G3256_13930; purine-nucleoside phosphorylase: deoD.
- (R)-Lactaldehyde <=> Methylglyoxal. (R)-Lactaldehyde + NAD+ <=> Methylglyoxal + NADH + H+ (R02527, EC 1.1.1.79). Catalysed by glyoxylate/hydroxypyruvate reductase: G3256_02140.
- (R)-S-Lactoylglutathione <=> Methylglyoxal. (R)-S-Lactoylglutathione <=> Glutathione + Methylglyoxal (R02530, EC 4.4.1.5). Catalysed by lactoylglutathione lyase: G3256_13440.
- beta-D-Fructose 6-phosphate <=> alpha-D-Glucose 6-phosphate. alpha-D-Glucose 6-phosphate <=> beta-D-Fructose 6-phosphate (R02740, EC 5.3.1.9). Catalysed by glucose-6-phosphate isomerase: pgi.
- 2-Deoxy-D-ribose 1-phosphate <=> 2-Deoxy-D-ribose 5-phosphate (R02749, EC 5.4.2.7). Catalysed by phosphopentomutase: G3256_13925.
- 2-Deoxy-D-ribose 5-phosphate <=> D-Glyceraldehyde 3-phosphate. 2-Deoxy-D-ribose 5-phosphate <=> D-Glyceraldehyde 3-phosphate + Acetaldehyde (R01066, EC 4.1.2.4). Catalysed by deoxyribose-phosphate aldolase: deoC (G3256_01545).
- 2-Deoxy-D-ribose 5-phosphate <=> Deoxyribose. 2-Deoxy-D-ribose 5-phosphate + ADP <=> Deoxyribose + ATP (R02750, EC 2.7.1.15). Catalysed by ribokinase: G3256_00440, rbsK, G3256_02515.
- 3-Oxoacyl-[acyl-carrier protein] <=> (3R)-3-Hydroxyacyl-[acyl-carrier protein]. (3R)-3-Hydroxyacyl-[acyl-carrier protein] + NADP+ <=> 3-Oxoacyl-[acyl-carrier protein] + NADPH + H+ (R02767, EC 1.1.1.100). Catalysed by 3-oxoacyl-[acyl-carrier protein] reductase: G3256_03290, G3256_06745, fabG, G3256_10405, G3256_18725.
- (3R)-3-Hydroxyacyl-[acyl-carrier protein] <=> trans-2,3-Dehydroacyl-[acyl-carrier protein]. (3R)-3-Hydroxyacyl-[acyl-carrier protein] <=> trans-2,3-Dehydroacyl-[acyl-carrier protein] + H2O (R10208, EC 4.2.1.59). Catalysed by 3-hydroxyacyl-[acyl-carrier protein] dehydratase / trans-2-decenoyl-[acyl-carrier protein] isomerase: fabA; 3-hydroxyacyl-[acyl-carrier-protein] dehydratase: fabZ.
- UDP-N-acetylmuramoyl-L-alanine <=> UDP-N-acetylmuramoyl-L-alanyl-D-glutamate. ATP + UDP-N-acetylmuramoyl-L-alanine + D-Glutamate <=> ADP + Orthophosphate + UDP-N-acetylmuramoyl-L-alanyl-D-glutamate (R02783, EC 6.3.2.9). Catalysed by UDP-N-acetylmuramoylalanine--D-glutamate ligase: G3256_06225.
- UDP-N-acetylmuramoyl-L-alanyl-gamma-D-glutamyl-L-lysine <=> UDPMurNAc(oyl-L-Ala-D-gamma-Glu-L-Lys-D-Ala-D-Ala). ATP + UDP-N-acetylmuramoyl-L-alanyl-gamma-D-glutamyl-L-lysine + D-Alanyl-D-alanine <=> ADP + Orthophosphate + UDPMurNAc(oyl-L-Ala-D-gamma-Glu-L-Lys-D-Ala-D-Ala) (R04573, EC 6.3.2.10). Catalysed by UDP-N-acetylmuramoyl-tripeptide--D-alanyl-D-alanine ligase: murF.
- UDPMurNAc(oyl-L-Ala-D-gamma-Glu-L-Lys-D-Ala-D-Ala) <=> MurAc(oyl-L-Ala-D-gamma-Glu-L-Lys-D-Ala-D-Ala)-diphospho-undecaprenol. UDPMurNAc(oyl-L-Ala-D-gamma-Glu-L-Lys-D-Ala-D-Ala) + di-trans,poly-cis-Undecaprenyl phosphate <=> UMP + MurAc(oyl-L-Ala-D-gamma-Glu-L-Lys-D-Ala-D-Ala)-diphospho-undecaprenol (R05629, EC 2.7.8.13). Catalysed by phospho-N-acetylmuramoyl-pentapeptide-transferase: G3256_06215.
- MurAc(oyl-L-Ala-D-gamma-Glu-L-Lys-D-Ala-D-Ala)-diphospho-undecaprenol <=> Undecaprenyl-diphospho-N-acetylmuramoyl-(N-acetylglucosamine)-L-alanyl-gamma-D-glutamyl-L-lysyl-D-alanyl-D-alanine. MurAc(oyl-L-Ala-D-gamma-Glu-L-Lys-D-Ala-D-Ala)-diphospho-undecaprenol + UDP-N-acetyl-alpha-D-glucosamine <=> Undecaprenyl-diphospho-N-acetylmuramoyl-(N-acetylglucosamine)-L-alanyl-gamma-D-glutamyl-L-lysyl-D-alanyl-D-alanine + UDP (R05662, EC 2.4.1.227). Catalysed by UDP-N-acetylglucosamine--N-acetylmuramyl-(pentapeptide) pyrophosphoryl-undecaprenol N-acetylglucosamine transferase: G3256_06240.
- XTP <=> Xanthosine 5'-phosphate. XTP + H2O <=> Xanthosine 5'-phosphate + Diphosphate (R02720, EC 3.6.1.66). Catalysed by XTP/dITP diphosphohydrolase: G3256_00410.
- Pantetheine <=> Pantetheine 4'-phosphate. ATP + Pantetheine <=> ADP + Pantetheine 4'-phosphate (R02971, EC 2.7.1.33). Catalysed by type III pantothenate kinase: G3256_06705.
- Reduced coenzyme F420 <=> Coenzyme F420. Coenzyme F420 + Hydrogen <=> Reduced coenzyme F420 (R03025, EC 1.12.98.1). Catalysed by coenzyme F420 hydrogenase subunit beta: G3256_14000.
- UDP-N-acetylmuramoyl-L-alanine <=> UDP-N-acetylmuramate. ATP + UDP-N-acetylmuramate + L-Alanine <=> ADP + Orthophosphate + UDP-N-acetylmuramoyl-L-alanine (R03193, EC 6.3.2.8). Catalysed by UDP-N-acetylmuramate--alanine ligase: G3256_06245.
- 4-Trimethylammoniobutanal <=> 4-Trimethylammoniobutanoate. 4-Trimethylammoniobutanal + NAD+ + H2O <=> 4-Trimethylammoniobutanoate + NADH + H+ (R03283, EC 1.2.1.3). Catalysed by aldehyde dehydrogenase (NAD+): G3256_01400, G3256_01540, G3256_17105.
- 2-Carboxy-2,5-dihydro-5-oxofuran-2-acetate <=> 3-Carboxy-cis,cis-muconate (R03307, EC 5.5.1.2). Catalysed by 3-carboxy-cis,cis-muconate cycloisomerase: G3256_13715.
- 3-Carboxy-cis,cis-muconate <=> 3,4-Dihydroxybenzoate. 3,4-Dihydroxybenzoate + Oxygen <=> 3-Carboxy-cis,cis-muconate (R01631, EC 1.13.11.3). Catalysed by protocatechuate 3,4-dioxygenase, alpha subunit: pcaG (G3256_03705); protocatechuate 3,4-dioxygenase, beta subunit: pcaH (G3256_03710).
- 2-Carboxy-2,5-dihydro-5-oxofuran-2-acetate <=> 2-Oxo-2,3-dihydrofuran-5-acetate. 2-Carboxy-2,5-dihydro-5-oxofuran-2-acetate <=> 2-Oxo-2,3-dihydrofuran-5-acetate + CO2 (R03470, EC 4.1.1.44). Catalysed by 4-carboxymuconolactone decarboxylase: G3256_06050, G3256_06670, pcaC (G3256_08610).
- 2',3'-Cyclic AMP <=> 3'-AMP. 2',3'-Cyclic AMP + H2O <=> 3'-AMP (R03537, EC 3.1.4.16). Catalysed by 2',3'-cyclic-nucleotide 2'-phosphodiesterase / 3'-nucleotidase: G3256_16785; 2',3'-cyclic-nucleotide 2'-phosphodiesterase: G3256_04410.
- 3'-AMP <=> Adenosine. 3'-AMP + H2O <=> Adenosine + Orthophosphate (R01562, EC 3.1.3.6). Catalysed by 2',3'-cyclic-nucleotide 2'-phosphodiesterase / 3'-nucleotidase: G3256_16785; 5'/3'-nucleotidase: surE.
- 2',3'-Cyclic UMP <=> 3'-UMP. 2',3'-Cyclic UMP + H2O <=> 3'-UMP (R03538, EC 3.1.4.16). Catalysed by 2',3'-cyclic-nucleotide 2'-phosphodiesterase / 3'-nucleotidase: G3256_16785; 2',3'-cyclic-nucleotide 2'-phosphodiesterase: G3256_04410.
- 3'-UMP <=> Uridine. 3'-UMP + H2O <=> Uridine + Orthophosphate (R01877, EC 3.1.3.6). Catalysed by 2',3'-cyclic-nucleotide 2'-phosphodiesterase / 3'-nucleotidase: G3256_16785; 5'/3'-nucleotidase: surE.
- Carbamate <=> Carbamoyl phosphate. ATP + Carbamate <=> ADP + Carbamoyl phosphate (R01395, EC 6.3.5.5). Catalysed by carbamoyl-phosphate synthase large subunit: carB; carbamoyl-phosphate synthase small subunit: carA.
- L-Selenocysteine <=> L-Alanine + Hydrogen selenide. L-Selenocysteine + Reduced acceptor <=> Hydrogen selenide + L-Alanine + Acceptor (R03599, EC 4.4.1.16). Catalysed by cysteine desulfurase / selenocysteine lyase: G3256_08805, G3256_18780.
- Hydrogen selenide <=> Selenophosphoric acid. ATP + Hydrogen selenide + H2O <=> AMP + Selenophosphoric acid + Orthophosphate (R03595, EC 2.7.9.3). Catalysed by selenide, water dikinase: selD (G3256_12175).
- 5,6-Dihydroxyindole <=> Indole-5,6-quinone. 2 5,6-Dihydroxyindole + Oxygen <=> 2 Indole-5,6-quinone + 2 H2O (R04884, EC 1.14.18.1). Catalysed by tyrosinase: G3256_07580.
- Phylloquinone <=> Phylloquinol. Phylloquinone + NADH + H+ <=> Phylloquinol + NAD+ (R03816, EC 1.6.5.2). Catalysed by NAD(P)H dehydrogenase (quinone): G3256_16110.
- Glutaminyl-tRNA <=> L-Glutamyl-tRNA(Gln). Glutaminyl-tRNA + L-Glutamate + Orthophosphate + ADP <=> L-Glutamyl-tRNA(Gln) + L-Glutamine + ATP + H2O (R03905, EC 6.3.5.7). Catalysed by aspartyl-tRNA(Asn)/glutamyl-tRNA(Gln) amidotransferase subunit A: G3256_01295, gatA (G3256_04325); aspartyl-tRNA(Asn)/glutamyl-tRNA(Gln) amidotransferase subunit B: gatB (G3256_06355); aspartyl-tRNA(Asn)/glutamyl-tRNA(Gln) amidotransferase subunit C: gatC (G3256_04320).
- 2',3'-Cyclic CMP <=> 3'-CMP. 2',3'-Cyclic CMP + H2O <=> 3'-CMP (R03929, EC 3.1.4.16). Catalysed by 2',3'-cyclic-nucleotide 2'-phosphodiesterase / 3'-nucleotidase: G3256_16785; 2',3'-cyclic-nucleotide 2'-phosphodiesterase: G3256_04410.
- 3'-CMP <=> Cytidine. 3'-CMP + H2O <=> Cytidine + Orthophosphate (R02370, EC 3.1.3.6). Catalysed by 2',3'-cyclic-nucleotide 2'-phosphodiesterase / 3'-nucleotidase: G3256_16785; 5'/3'-nucleotidase: surE.
- 3-Hydroxyisovaleryl-CoA <=> 3-Methylcrotonyl-CoA. 3-Hydroxyisovaleryl-CoA <=> 3-Methylcrotonyl-CoA + H2O (R04137, EC 4.2.1.17). Catalysed by 3-hydroxyacyl-CoA dehydrogenase / enoyl-CoA hydratase / 3-hydroxybutyryl-CoA epimerase: G3256_13895.
- alpha-D-Galactosyl-(1->4)-beta-D-galactosyl-(1->4)-beta-D-glucosyl-(1<->1)-ceramide <=> Lactosylceramide. alpha-D-Galactosyl-(1->4)-beta-D-galactosyl-(1->4)-beta-D-glucosyl-(1<->1)-ceramide + H2O <=> D-Galactose + Lactosylceramide (R03618, EC 3.2.1.22). Catalysed by alpha-galactosidase: G3256_11275.
- (2S,3S)-3-Hydroxy-2-methylbutanoyl-CoA <=> 2-Methylacetoacetyl-CoA. (2S,3S)-3-Hydroxy-2-methylbutanoyl-CoA + NAD+ <=> 2-Methylacetoacetyl-CoA + NADH + H+ (R04203, EC 1.1.1.35). Catalysed by 3-hydroxyacyl-CoA dehydrogenase / enoyl-CoA hydratase / 3-hydroxybutyryl-CoA epimerase: G3256_13895.
- (2S,3S)-3-Hydroxy-2-methylbutanoyl-CoA <=> 2-Methylbut-2-enoyl-CoA. (2S,3S)-3-Hydroxy-2-methylbutanoyl-CoA <=> 2-Methylbut-2-enoyl-CoA + H2O (R04204, EC 4.2.1.17). Catalysed by 3-hydroxyacyl-CoA dehydrogenase / enoyl-CoA hydratase / 3-hydroxybutyryl-CoA epimerase: G3256_13895.
- 2-Methylbut-2-enoyl-CoA <=> (S)-2-Methylbutanoyl-CoA. (S)-2-Methylbutanoyl-CoA + Acceptor <=> 2-Methylbut-2-enoyl-CoA + Reduced acceptor (R03172, EC 1.3.8.7). Catalysed by acyl-CoA dehydrogenase: G3256_00140, G3256_04705, G3256_13875, G3256_17975.
- 3-(3-Hydroxyphenyl)propanoic acid <=> 3-(2,3-Dihydroxyphenyl)propanoate. 3-(3-Hydroxyphenyl)propanoic acid + Oxygen + NADH + H+ <=> 3-(2,3-Dihydroxyphenyl)propanoate + H2O + NAD+ (R06786, EC 1.14.13.127). Catalysed by 3-(3-hydroxy-phenyl)propionate hydroxylase: G3256_12235.
- Phenylpropanoate <=> cis-3-(Carboxy-ethyl)-3,5-cyclo-hexadiene-1,2-diol. Phenylpropanoate + Oxygen + NADH + H+ <=> cis-3-(Carboxy-ethyl)-3,5-cyclo-hexadiene-1,2-diol + NAD+ (R06782, EC 1.14.12.19). Catalysed by 3-phenylpropionate/trans-cinnamate dioxygenase ferredoxin reductase component: G3256_17310.
- 5-Hydroxyindoleacetaldehyde <=> 5-Hydroxyindoleacetate. 5-Hydroxyindoleacetaldehyde + NAD+ + H2O <=> 5-Hydroxyindoleacetate + H+ + NADH (R04903, EC 1.2.1.3). Catalysed by aldehyde dehydrogenase (NAD+): G3256_01400, G3256_01540, G3256_17105.
- L-Selenocystathionine <=> Selenohomocysteine. L-Selenocystathionine + H2O <=> Selenohomocysteine + Ammonia + Pyruvate (R04941, EC 4.4.1.13). Catalysed by cysteine-S-conjugate beta-lyase: G3256_16350.
- Selenohomocysteine <=> L-Selenomethionine. Selenohomocysteine + 5-Methyltetrahydropteroyltri-L-glutamate <=> L-Selenomethionine + Tetrahydropteroyltri-L-glutamate (R09365, EC 2.1.1.13, 2.1.1.14). Catalysed by 5-methyltetrahydrofolate--homocysteine methyltransferase: bmt, G3256_08420; 5-methyltetrahydropteroyltriglutamate--homocysteine methyltransferase: G3256_13735.
- L-Selenomethionine <=> Selenomethionyl-tRNA(Met). ATP + L-Selenomethionine + tRNA(Met) <=> AMP + Diphosphate + Selenomethionyl-tRNA(Met) (R04773, EC 6.1.1.10). Catalysed by methionyl-tRNA synthetase: G3256_10640.
- 2',3'-Cyclic GMP <=> Guanosine 3'-phosphate. 2',3'-Cyclic GMP + H2O <=> Guanosine 3'-phosphate (R05135, EC 3.1.4.16). Catalysed by 2',3'-cyclic-nucleotide 2'-phosphodiesterase / 3'-nucleotidase: G3256_16785; 2',3'-cyclic-nucleotide 2'-phosphodiesterase: G3256_04410.
- Guanosine 3'-phosphate <=> Guanosine. Guanosine 3'-phosphate + H2O <=> Guanosine + Orthophosphate (R02148, EC 3.1.3.6). Catalysed by 2',3'-cyclic-nucleotide 2'-phosphodiesterase / 3'-nucleotidase: G3256_16785; 5'/3'-nucleotidase: surE.
- trans-3-Chloroacrylic acid <=> trans-3-Chloroallyl aldehyde. trans-3-Chloroallyl aldehyde + H2O <=> trans-3-Chloroacrylic acid + 2 H+ (R05237, EC 1.2.1.3). Catalysed by aldehyde dehydrogenase (NAD+): G3256_01400, G3256_01540, G3256_17105.
- trans-3-Chloroallyl aldehyde <=> trans-3-Chloro-2-propene-1-ol. trans-3-Chloro-2-propene-1-ol + NAD+ <=> trans-3-Chloroallyl aldehyde + NADH + H+ (R05233, EC 1.1.1.1). Catalysed by S-(hydroxymethyl)glutathione dehydrogenase / alcohol dehydrogenase: G3256_03880, G3256_13725.
- trans-3-Chloro-2-propene-1-ol <=> trans-1,3-Dichloropropene. trans-1,3-Dichloropropene + H2O <=> trans-3-Chloro-2-propene-1-ol + Hydrochloric acid (R05367, EC 3.8.1.5). Catalysed by haloalkane dehalogenase: G3256_16535.
- cis-3-Chloroacrylic acid <=> cis-3-Chloroallyl aldehyde. cis-3-Chloroallyl aldehyde + H2O <=> cis-3-Chloroacrylic acid + 2 H+ (R05238, EC 1.2.1.3). Catalysed by aldehyde dehydrogenase (NAD+): G3256_01400, G3256_01540, G3256_17105.
- cis-3-Chloroallyl aldehyde <=> cis-3-Chloro-2-propene-1-ol. cis-3-Chloro-2-propene-1-ol + NAD+ <=> cis-3-Chloroallyl aldehyde + NADH + H+ (R05234, EC 1.1.1.1). Catalysed by S-(hydroxymethyl)glutathione dehydrogenase / alcohol dehydrogenase: G3256_03880, G3256_13725.
- cis-3-Chloro-2-propene-1-ol <=> cis-1,3-Dichloropropene. cis-1,3-Dichloropropene + H2O <=> cis-3-Chloro-2-propene-1-ol + Hydrochloric acid (R05368, EC 3.8.1.5). Catalysed by haloalkane dehalogenase: G3256_16535.
- Chloroacetic acid <=> Chloroacetaldehyde. Chloroacetaldehyde + NAD+ + H2O <=> Chloroacetic acid + NADH + H+ (R05286, EC 1.2.1.3). Catalysed by aldehyde dehydrogenase (NAD+): G3256_01400, G3256_01540, G3256_17105.
- 2-Chloroethanol <=> 1,2-Dichloroethane. 1,2-Dichloroethane + H2O <=> 2-Chloroethanol + Hydrochloric acid (R05284, EC 3.8.1.5). Catalysed by haloalkane dehalogenase: G3256_16535.
- Chloroacetic acid <=> Glycolate. Chloroacetic acid + H2O <=> Glycolate + Hydrochloric acid (R05287, EC 3.8.1.2, 3.8.1.3). Catalysed by 2-haloacid dehalogenase: G3256_01005, G3256_13695; haloacetate dehalogenase: G3256_09775, G3256_16245.
- cis-2-Chloro-4-carboxymethylenebut-2-en-1,4-olide <=> 2-Chloromaleylacetate. cis-2-Chloro-4-carboxymethylenebut-2-en-1,4-olide + H2O <=> 2-Chloromaleylacetate (R05511, EC 3.1.1.45). Catalysed by carboxymethylenebutenolidase: G3256_01850.
- 4-Chlorophenol <=> 4-Chlorocatechol. 4-Chlorophenol + Oxygen + NADPH + H+ <=> 4-Chlorocatechol + NADP+ + H2O (R05441, EC 1.14.13.20). Catalysed by 2,4-dichlorophenol 6-monooxygenase: G3256_03730.
- 4-Chlorocatechol <=> 5-Chloro-2-hydroxymuconic semialdehyde. 4-Chlorocatechol + Oxygen <=> 5-Chloro-2-hydroxymuconic semialdehyde (R05406, EC 1.13.11.2). Catalysed by catechol 2,3-dioxygenase: G3256_02045.
- Cobalt-precorrin 3 <=> Cobalt-precorrin 4. Cobalt-precorrin 3 + S-Adenosyl-L-methionine <=> Cobalt-precorrin 4 + S-Adenosyl-L-homocysteine (R05809, EC 2.1.1.131). Catalysed by precorrin-3B C17-methyltransferase / cobalt-factor III methyltransferase: cobJ.
- L-Allothreonine <=> Glycine. L-Allothreonine <=> Glycine + Acetaldehyde (R06171, EC 4.1.2.48). Catalysed by threonine aldolase: G3256_14225.
- (R,R)-Tartaric acid <=> 2-Hydroxy-3-oxosuccinate. (R,R)-Tartaric acid + NAD+ <=> 2-Hydroxy-3-oxosuccinate + NADH + H+ (R06180, EC 1.1.1.93). Catalysed by tartrate dehydrogenase/decarboxylase / D-malate dehydrogenase: G3256_16235, G3256_16240.
- 4-Fluoromuconolactone <=> 2-Maleylacetate. 4-Fluoromuconolactone + H2O <=> 2-Maleylacetate + Hydrofluoric acid (R08121, EC 3.1.1.45). Catalysed by carboxymethylenebutenolidase: G3256_01850.
- Chlorophyll b <=> Chlorophyllide b. Chlorophyllide b + Phytyl diphosphate <=> Chlorophyll b + Diphosphate (R09067, EC 2.5.1.62). Catalysed by chlorophyll/bacteriochlorophyll a synthase: chlG.
- FADH2 <=> FAD. FADH2 + NAD+ <=> FAD + NADH + H+ (R09748, EC 1.5.1.36). Catalysed by flavin-dependent trigonelline monooxygenase, reductase component: G3256_02880.
- Linamarin <=> Acetone cyanohydrin. Linamarin + H2O <=> Acetone cyanohydrin + beta-D-Glucose (R10040, EC 3.2.1.21). Catalysed by beta-glucosidase: G3256_10820.
- 2-Dehydro-3-deoxy-L-fuconate <=> 2,4-Diketo-3-deoxy-L-fuconate. 2-Dehydro-3-deoxy-L-fuconate + NAD+ <=> 2,4-Diketo-3-deoxy-L-fuconate + NADH + H+ (R10690, EC 1.1.1.434). Catalysed by 2-dehydro-3-deoxy-L-fuconate 4-dehydrogenase: G3256_01695.
- (S)-2-Aminobutanoate <=> 2-Oxobutanoate. (S)-2-Aminobutanoate + 2-Oxoglutarate <=> 2-Oxobutanoate + L-Glutamate (R10991, EC 2.6.1.42). Catalysed by branched-chain amino acid aminotransferase: G3256_15175, G3256_17930, G3256_18130.
- (S)-2-Aminobutanoate <=> gamma-L-Glutamyl-L-2-aminobutyrate. ATP + L-Glutamate + (S)-2-Aminobutanoate <=> ADP + Orthophosphate + gamma-L-Glutamyl-L-2-aminobutyrate (R10993, EC 6.3.2.2). Catalysed by glutamate---cysteine ligase: G3256_15605.
- gamma-L-Glutamyl-L-2-aminobutyrate <=> Ophthalmate. ATP + gamma-L-Glutamyl-L-2-aminobutyrate + Glycine <=> ADP + Orthophosphate + Ophthalmate (R10994, EC 6.3.2.3). Catalysed by glutathione synthase: gshB.
- H. pylori KDO2-lipid IVA <=> Stearoyl-KDO2-lipid IVA. Octadecanoyl-[acyl-carrier protein] + H. pylori KDO2-lipid IVA <=> Stearoyl-KDO2-lipid IVA + Acyl-carrier protein (R12193, EC 2.3.1.-). Catalysed by Kdo2-lipid IVA lauroyltransferase/acyltransferase: G3256_16990.
- Acyl-[acyl-carrier protein] <=> Acyl phosphate. Acyl-[acyl-carrier protein] + Orthophosphate <=> Acyl phosphate + Acyl-carrier protein (R12240, EC 2.3.1.274). Catalysed by phosphate acyltransferase: plsX (G3256_07275).
- Daidzin <=> Daidzein. Daidzin + H2O <=> Daidzein + beta-D-Glucose (R13051, EC 3.2.1.21). Catalysed by beta-glucosidase: G3256_10820.
- Acyl-[acyl-carrier protein] + Malonyl-[acyl-carrier protein] <=> 3-Oxoacyl-[acyl-carrier protein] + CO2 + Acyl-carrier protein (R02768, EC 2.3.1.179, 2.3.1.41). Catalysed by 3-oxoacyl-[acyl-carrier-protein] synthase I: fabB; 3-oxoacyl-[acyl-carrier-protein] synthase II: fabF.
- 1,3,4,6-Tetrachloro-1,4-cyclohexadiene + H2O <=> 2,4,5-Trichloro-2,5-cyclohexadiene-1-ol + Hydrochloric acid (R05369, EC 3.8.1.5). Catalysed by haloalkane dehalogenase: G3256_16535.
- 2,4,5-Trichloro-2,5-cyclohexadiene-1-ol + H2O <=> 2,5-Dichloro-2,5-cyclohexadiene-1,4-diol + Hydrochloric acid (R05370, EC 3.8.1.5). Catalysed by haloalkane dehalogenase: G3256_16535.

[Other genes on the map]
- ccoN (G3256_16725): cytochrome-c oxidase, cbb3-type subunit I [K00404; EC 7.1.1.9]
- ccoO (G3256_16720): cytochrome-c oxidase, cbb3-type subunit II [K00405]
- ccoP (G3256_16710): cytochrome-c oxidase, cbb3-type subunit III [K00406]
- G3256_16715: cbb3-type cytochrome c oxidase subunit 3 [K00407]
- petA (G3256_17870): ubiquinol-cytochrome c reductase iron-sulfur subunit [K00411; EC 7.1.1.8]
- G3256_17865: cytochrome b [K00412]
- G3256_17860: cytochrome c1 [K00413]
- G3256_16415: F0F1 ATP synthase subunit A [K02108]
- G3256_16400: F0F1 ATP synthase subunit B [K02109]
- G3256_16405: F0F1 ATP synthase subunit B' [K02109]
- G3256_16410: F0F1 ATP synthase subunit C [K02110]
- G3256_14280: F0F1 ATP synthase subunit alpha [K02111; EC 7.1.2.2, 7.2.2.1]
- atpD (G3256_14270): F0F1 ATP synthase subunit beta [K02112; EC 7.1.2.2, 7.2.2.1]
- G3256_14285: F0F1 ATP synthase subunit delta [K02113]
- G3256_14265: F0F1 ATP synthase subunit epsilon [K02114]
- G3256_14275: F0F1 ATP synthase subunit gamma [K02115]
- G3256_05060: cytochrome c oxidase assembly protein [K02258]
- ctaD (G3256_12910): cytochrome c oxidase subunit I [K02274; EC 7.1.1.9]
- coxB (G3256_05045): cytochrome c oxidase subunit II [K02275; EC 7.1.1.9]
- G3256_05065: cytochrome c oxidase subunit 3 [K02276; EC 7.1.1.9]
- G3256_02450: ribose ABC transporter [K02431; EC 5.1.3.29]
- G3256_03475: 2Fe-2S iron-sulfur cluster binding domain-containing protein [K02639]
- G3256_17790: hypothetical protein [K02847; EC 2.4.99.26]
- G3256_06200: penicillin-binding protein 2 [K03587; EC 3.4.16.4]
- mtgA (G3256_18070): monofunctional biosynthetic peptidoglycan transglycosylase [K03814; EC 2.4.99.28]
- G3256_09730: PBP1A family penicillin-binding protein [K05366; EC 2.4.99.28, 3.4.16.4]
- mrdA (G3256_02150): penicillin-binding protein 2 [K05515; EC 3.4.16.4]
- G3256_12835: D-alanyl-D-alanine carboxypeptidase [K07258; EC 3.4.16.4]
- dacB (G3256_02375): D-alanyl-D-alanine carboxypeptidase/D-alanyl-D-alanine-endopeptidase [K07259; EC 3.4.16.4, 3.4.21.-]
- G3256_07575: c-type cytochrome [K08738]
- G3256_16765: cytochrome c family protein [K08738]
- G3256_19050: cytochrome C [K08738]
- G3256_11335: CRTAC1 family protein [K21162]

[Modules complete in this genome]
- Valine/isoleucine biosynthesis, pyruvate => valine / 2-oxobutanoate => isoleucine (M00019)
- Serine biosynthesis, glycerate-3P => serine (M00020)
- Cysteine biosynthesis, serine => cysteine (M00021)
- Shikimate pathway, phosphoenolpyruvate + erythrose-4P => chorismate (M00022)
- Tryptophan biosynthesis, chorismate => tryptophan (M00023)
- Fumarate reductase, prokaryotes (M00150)
- C10-C20 isoprenoid biosynthesis, bacteria (M00364)
- Ornithine biosynthesis, glutamate => ornithine (M00028)
- Pyrimidine degradation, uracil => beta-alanine, thymine => 3-aminoisobutanoate (M00046)
- De novo purine biosynthesis, PRPP + glutamine => IMP (M00048)
- Adenine ribonucleotide biosynthesis, IMP => ADP,ATP (M00049)
- Guanine ribonucleotide biosynthesis, IMP => GDP,GTP (M00050)
- Pyrimidine ribonucleotide biosynthesis, UMP => UDP/UTP,CDP/CTP (M00052)
- Cytochrome c oxidase, cbb3-type (M00156)
- Polyamine biosynthesis, arginine => ornithine => putrescine (M00134)
- beta-Oxidation, acyl-CoA synthesis (M00086)
- Glucuronate degradation, glucuronate => pyruvate + glyceraldehyde-3P (M00061)
- C1-unit interconversion, prokaryotes (M00140)
- Histidine degradation, histidine => N-formiminoglutamate => glutamate (M00045)
- NADH:quinone oxidoreductase, prokaryotes (M00144)
- Succinate dehydrogenase, prokaryotes (M00149)
- Citrate cycle, first carbon oxidation, oxaloacetate => 2-oxoglutarate (M00010)
- Citrate cycle, second carbon oxidation, 2-oxoglutarate => oxaloacetate (M00011)
- Glycolysis, core module involving three-carbon compounds (M00002)
- Gluconeogenesis, oxaloacetate => fructose-6P (M00003)
- Pentose phosphate pathway (Pentose phosphate cycle) (M00004)
- PRPP biosynthesis, ribose-5P => PRPP (M00005)
- Pentose phosphate pathway, oxidative phase, glucose-6P => ribulose-5P (M00006)
- Glutathione biosynthesis, glutamate => glutathione (M00118)
- Pentose phosphate pathway, non-oxidative phase, fructose-6P => ribose-5P (M00007)
- Entner-Doudoroff pathway, glucose-6P => glyceraldehyde-3P + pyruvate (M00008)
- Citrate cycle (TCA cycle, Krebs cycle) (M00009)
- Proline biosynthesis, glutamate => proline (M00015)
- Lysine biosynthesis, succinyl-DAP pathway, aspartate => lysine (M00016)
- Coenzyme A biosynthesis, pantothenate => CoA (M00120)
- Ethylmalonyl pathway (M00373)
- Cobalamin biosynthesis, cobyrinate a,c-diamide => cobalamin (M00122)
- C5 isoprenoid biosynthesis, non-mevalonate pathway (M00096)
- Lycopene biosynthesis, geranylgeranyl-PP => lycopene (M00097)
- Propanoyl-CoA metabolism, propanoyl-CoA => succinyl-CoA (M00741)
- Cytochrome bc1 complex respiratory unit (M00151)
- Cytochrome c oxidase, prokaryotes (M00155)
- UDP-Glc biosynthesis, Glc => UDP-Glc (M00549)
- Galactonate degradation, De Ley-Doudoroff pathway, galactonate => glycerate-3P (M00552)
- Glycine cleavage system (M00621)
- Sulfur oxidation, SOX system, thiosulfate => sulfate (M00595)
- Isoleucine biosynthesis, threonine => 2-oxobutanoate => isoleucine (M00570)
- F-type ATPase, prokaryotes and chloroplasts (M00157)
- Phosphate acetyltransferase-acetate kinase pathway, acetyl-CoA => acetate (M00579)
- Leucine biosynthesis, 2-oxoisovalerate => 2-oxoisocaproate (M00432)
- Fatty acid biosynthesis, initiation (M00082)
- Fatty acid biosynthesis, elongation (M00083)
- Pyruvate oxidation, pyruvate => acetyl-CoA (M00307)
- CAM (Crassulacean acid metabolism), light (M00169)
- Arginine biosynthesis, ornithine => arginine (M00844)
- Glycogen biosynthesis, glucose-1P => glycogen/starch (M00854)
- Lipoic acid biosynthesis, plants and bacteria, octanoyl-ACP => dihydrolipoyl-E2/H (M00881)
- Molybdenum cofactor biosynthesis, GTP => molybdenum cofactor (M00880)
- Guanine ribonucleotide degradation, GMP => Urate (M00959)
- Cobalamin biosynthesis, aerobic, uroporphyrinogen III => precorrin 2 => cobyrinate a,c-diamide (M00925)
- UDP-GlcNAc biosynthesis, prokaryotes, Fru-6P => UDP-GlcNAc (M00909)
- Adenine ribonucleotide degradation, AMP => Urate (M00958)
- UDP-MurNAc biosynthesis, Fru-6P => UDP-MurNAc (M00995)
- Spirilloxanthin biosynthesis, bacteria, lycopene => spirilloxanthin (M01039)

[Related pathways]
- Glycolysis / Gluconeogenesis; Citrate cycle (TCA cycle); Pentose phosphate pathway; Pentose and glucuronate interconversions; Fructose and mannose metabolism; Galactose metabolism; Ascorbate and aldarate metabolism; Fatty acid biosynthesis; Fatty acid degradation; Mycolic acid biosynthesis; Steroid biosynthesis; Secondary bile acid biosynthesis; Ubiquinone and other terpenoid-quinone biosynthesis; Oxidative phosphorylation; Arginine biosynthesis; Purine metabolism; Pyrimidine metabolism; Alanine, aspartate and glutamate metabolism; Glycine, serine and threonine metabolism; Monobactam biosynthesis; Cysteine and methionine metabolism; Valine, leucine and isoleucine degradation; Valine, leucine and isoleucine biosynthesis; Lysine biosynthesis; Lysine degradation; Arginine and proline metabolism; Carbapenem biosynthesis; Histidine metabolism; Tyrosine metabolism; Phenylalanine metabolism; Chlorocyclohexane and chlorobenzene degradation; Benzoate degradation; Fluorobenzoate degradation; Tryptophan metabolism; Phenylalanine, tyrosine and tryptophan biosynthesis; Novobiocin biosynthesis; beta-Alanine metabolism; Taurine and hypotaurine metabolism; Phosphonate and phosphinate metabolism; Selenocompound metabolism; Cyanoamino acid metabolism; D-Amino acid metabolism; Glutathione metabolism; Starch and sucrose metabolism; Amino sugar and nucleotide sugar metabolism; Streptomycin biosynthesis; Lipopolysaccharide biosynthesis; O-Antigen nucleotide sugar biosynthesis; Exopolysaccharide biosynthesis; Peptidoglycan biosynthesis; Teichoic acid biosynthesis; Glycerolipid metabolism; Inositol phosphate metabolism; Glycerophospholipid metabolism; Sphingolipid metabolism; Pyruvate metabolism; Xylene degradation; Toluene degradation; Polycyclic aromatic hydrocarbon degradation; Chloroalkane and chloroalkene degradation; Naphthalene degradation; Aminobenzoate degradation; Glyoxylate and dicarboxylate metabolism; Propanoate metabolism; Styrene degradation; Butanoate metabolism; C5-Branched dibasic acid metabolism; One carbon pool by folate; Methane metabolism; Carbon fixation by Calvin cycle; Other carbon fixation pathways; Thiamine metabolism; Riboflavin metabolism; Vitamin B6 metabolism; Nicotinate and nicotinamide metabolism; Pantothenate and CoA biosynthesis; Biotin metabolism; Lipoic acid metabolism; Folate biosynthesis; Porphyrin metabolism; Terpenoid backbone biosynthesis; Carotenoid biosynthesis; Pinene, camphor and geraniol degradation; Nitrogen metabolism; Sulfur metabolism; Caprolactam degradation; Degradation of flavonoids; Biosynthesis of various plant secondary metabolites; Biosynthesis of unsaturated fatty acids
